A KEGG organism pathway
Organism: Aggregatibacter actinomycetemcomitans ANH9381 (Prokaryotes > Bacteria > other Gammaproteobacteria > Aggregatibacter)
Derived from the reference map by orthology, which does not show that the pathway is active here.
Only part of this genome's gene assignments is listed here.

[Reactions]
- Acetyl-CoA <=> Acetoacetyl-CoA. 2 Acetyl-CoA <=> CoA + Acetoacetyl-CoA (R00238, EC 2.3.1.9). Catalysed by acetyl-CoA C-acetyltransferase: ANH9381_0412.
- Acetoacetyl-CoA <=> Acetoacetate. Acetoacetyl-CoA + Acetate <=> Acetoacetate + Acetyl-CoA (R01359, EC 2.8.3.8). Catalysed by acetate CoA/acetoacetate CoA-transferase alpha subunit: ANH9381_0409; acetate CoA/acetoacetate CoA-transferase beta subunit: ANH9381_0410.
- Succinate <=> Fumarate. Quinone + Succinate <=> Hydroquinone + Fumarate (R02164, EC 1.3.5.1). Catalysed by succinate dehydrogenase flavoprotein subunit: ANH9381_1137; succinate dehydrogenase iron-sulfur subunit: ANH9381_1136; succinate dehydrogenase subunit C: ANH9381_1135; succinate dehydrogenase subunit D: ANH9381_1134.
- Pyruvate => Acetyl-CoA. Acetyl-CoA + Formate <=> CoA + Pyruvate (R00212, EC 2.3.1.54). Catalysed by formate C-acetyltransferase: ANH9381_0135.
- Pyruvate => (S)-2-Acetolactate. (S)-2-Acetolactate + CO2 <=> 2 Pyruvate (R00226, EC 2.2.1.6). Catalysed by acetolactate synthase I/II/III large subunit: ANH9381_0682.
- Butanal => Butanoyl-CoA. Butanal + CoA + NAD+ <=> Butanoyl-CoA + NADH + H+ (R01172, EC 1.2.1.10). Catalysed by acetaldehyde dehydrogenase / alcohol dehydrogenase: ANH9381_2191.
- Butanoyl-CoA <=> Butanoic acid. Butanoyl-CoA + Acetate <=> Butanoic acid + Acetyl-CoA (R01179, EC 2.8.3.8). Catalysed by acetate CoA/acetoacetate CoA-transferase alpha subunit: ANH9381_0409; acetate CoA/acetoacetate CoA-transferase beta subunit: ANH9381_0410.
- Glutaconyl-1-CoA => Crotonoyl-CoA. Glutaconyl-1-CoA <=> Crotonoyl-CoA + CO2 (R03028, EC 1.3.8.6, 7.2.4.5). Catalysed by carboxybiotin decarboxylase: ANH9381_1727.

The pathway described above: Butanoate metabolism - Aggregatibacter actinomycetemcomitans ANH9381
KEGG pathway aao00650
Class: Metabolism > Carbohydrate metabolism
